Terpenoid backbone biosynthesis in Segatella copri DSM 18205
Subsystem of Prevotella copri CB7 DSM 18205 (maitevs/proyecto_redes), a genome-scale metabolic model of Segatella copri DSM 18205. It holds 3 reactions and 4 genes.
The model file names no subsystems; reactions are grouped by the subsystem or pathway that their identifiers have in BiGG, VMH, KEGG or MetaCyc, so a group may be only a fragment of its pathway.

reaction | equation | compartment | EC | gene rule | PMID
DMPPS2r: 4-hydroxy-3-methylbut-2-enyl diphosphate reductase (NADP), reversible | 2 H+ + NADPH + 1-hydroxy-2-methyl-2-(E)-butenyl 4-diphosphate ⇌ H2O + NADP+ + Dimethylallyl diphosphate | cytosol | - | 537011.5.peg.290 or 537011.5.peg.4019 | -
DXPRIr: 1-deoxy-D-xylulose reductoisomerase, reversible | 1-deoxy-D-xylulose 5-phosphate + H+ + NADPH ⇌ 2-C-methyl-D-erythritol 4-phosphate + NADP+ | cytosol | - | 537011.5.peg.1646 or 537011.5.peg.4167 | -
IPDPS2: Isopentenyl-diphosphateNAD(P)+ oxidoreductase | H+ + 1-hydroxy-2-methyl-2-(E)-butenyl 4-diphosphate + NADPH → H2O + Isopentenyl diphosphate + NADP+ | cytosol | - | 537011.5.peg.290 or 537011.5.peg.4019 | -

Genes: 537011.5.peg.290, 537011.5.peg.4019, 537011.5.peg.1646, 537011.5.peg.4167